Gut microbiome atlas model msp_0207: Fatty Acid Degradation
Organism: [Roseburia] sp. CAG:380 (metagenomic species pangenome msp_0207)
11 reactions.
The model file names no subsystems; reactions are grouped by the subsystem or pathway that their identifiers have in BiGG, VMH, KEGG or MetaCyc, so a group may be only a fragment of its pathway.

reaction | equation | compartment | EC | gene rule | PMID
Acetyl-CoA:acetyl-CoA C-acetyltransferase | CoA + Acetoacetyl-CoA -> 2 Acetyl-CoA | cytosol | 2.3.1.16, 2.3.1.9 | - | -
Palmitoyl-CoA:oxygen 2-oxidoreductase | FADH2 + (2E)-Hexadecenoyl-CoA -> FAD + Palmitoyl-CoA | cytosol | 1.3.3.6, 1.3.99.3, 1.3.99.13, 1.3.99.- | - | -
(S)-3-Hydroxybutanoyl-CoA hydro-lyase | (S)-3-Hydroxybutyryl-CoA <-> H2O + Crotonyl-CoA | cytosol | 4.2.1.17 | - | -
Butanoyl-CoA:oxygen 2-oxidoreductase | Crotonyl-CoA + FADH2 -> FAD + Butyryl-CoA | cytosol | 1.3.3.6, 1.3.99.2, 1.3.99.3, 1.3.99.- | - | -
Octanoyl-CoA:oxygen 2-oxidoreductase | FADH2 + (2E)-Octenoyl-CoA -> FAD + Octanoyl-CoA | cytosol | 1.3.3.6, 1.3.99.3, 1.3.99.13, 1.3.99.- | - | -
Lauroyl-CoA:(acceptor) 2,3-oxidoreductase | FADH2 + (2E)-Dodecenoyl-CoA -> FAD + Lauroyl-CoA | cytosol | 1.3.3.6, 1.3.99.3, 1.3.99.13, 1.3.99.- | - | -
Tetradecanoyl-CoA:(acceptor) 2,3-oxidoreductase | FADH2 + (2E)-Tetradecenoyl-CoA -> FAD + Myristoyl-CoA | cytosol | 1.3.3.6, 1.3.99.3, 1.3.99.13, 1.3.99.- | - | -
Hexanoyl-CoA:(acceptor) 2,3-oxidoreductase | FADH2 + (2E)-Hexenoyl-CoA -> FAD + Hexanoyl-CoA | cytosol | 1.3.3.6, 1.3.99.2, 1.3.99.3, 1.3.99.13, 1.3.99.- | - | -
Decanoyl-CoA:(acceptor) 2,3-oxidoreductase | FADH2 + (2E)-Decenoyl-CoA -> FAD + Decanoyl-CoA | cytosol | 1.3.3.6, 1.3.99.3, 1.3.99.13, 1.3.99.- | - | -
primary_alcohol:NAD+ oxidoreductase | NADH + H+ + RCHO -> NAD + 1-Alcohol | cytosol | 1.1.1.1, 1.1.1.71 | - | -
Rubredoxin:NAD+ oxidoreductase | NAD + Reduced rubredoxin <-> NADH + H+ + Oxidized rubredoxin | cytosol | 1.18.1.1, 1.18.1.4 | - | -